v4.1.2 (Halion1/dFBA-Y.lipo): Butanoate metabolism
Organism: Yarrowia lipolytica
9 reactions and 8 genes.

1. 2-aceto-2-hydroxybutanoate synthase (y000016), EC 2.2.1.6
   2-oxobutanoate + H+ + pyruvate => (S)-2-acetyl-2-hydroxybutanoate + CO2  (mitochondrion)
   Genes: YALI0C00253g or (YALI0C09636g and YALI0C00253g)
   Evidence: PMID 8972574
   KEGG R08648
   Note: Reaction included due to orthology and bidirectional BLAST with S. cerevisiae gene, added by getModelFromHomology, manual curated grRules

2. acetolactate synthase (y000097), EC 2.2.1.6
   H+ + 2 pyruvate => 2-acetyllactic acid + CO2  (mitochondrion)
   Genes: YALI0C00253g or (YALI0C09636g and YALI0C00253g)
   Evidence: PMID 8972574
   KEGG R00006
   Note: Reaction included due to orthology and bidirectional BLAST with S. cerevisiae gene, added by getModelFromHomology, manual curated grRules

3. acetyl-CoA C-acetyltransferase (y000103), EC 2.3.1.9
   2 acetyl-CoA => acetoacetyl-CoA + CoA  (cytoplasm)
   Genes: YALI0B08536g or YALI0E11099g

4. hydroxymethylglutaryl CoA synthase (y000559), EC 2.3.3.10
   acetoacetyl-CoA + acetyl-CoA + H2O => 3-hydroxy-3-methylglutaryl-CoA + CoA + H+  (cytoplasm)
   Genes: YALI0F30481g
   KEGG R01978
   Note: Reaction included due to orthology and bidirectional BLAST with S. cerevisiae gene, added by getModelFromHomology

5. acetyl-CoA C-acetyltransferase (y000104), EC 2.3.1.9
   2 acetyl-CoA => acetoacetyl-CoA + CoA  (mitochondrion)
   Genes: YALI0B08536g or YALI0E11099g

6. hydroxymethylglutaryl CoA synthase (y000560), EC 2.3.3.10
   acetoacetyl-CoA + acetyl-CoA + H2O => 3-hydroxy-3-methylglutaryl-CoA + CoA + H+  (mitochondrion)
   Genes: YALI0F30481g
   KEGG R01978
   Note: Reaction included due to orthology and bidirectional BLAST with S. cerevisiae gene, added by getModelFromHomology

7. 4-aminobutyrate transaminase (y000068), EC 2.6.1.19
   2-oxoglutarate + gamma-aminobutyrate => L-glutamate + succinic semialdehyde  (cytoplasm)
   Genes: YALI0E18238g
   Evidence: PMID 10590462
   KEGG R01648
   Note: Reaction included due to bidirectional BLAST with S. cerevisiae gene, added by getModelFromHomology

8. glutamate decarboxylase (y000469), EC 4.1.1.15
   H+ + L-glutamate => CO2 + gamma-aminobutyrate  (cytoplasm)
   Genes: YALI0F08415g
   Evidence: PMID 11031268
   KEGG R00261
   Note: Reaction included due to orthology and bidirectional BLAST with S. cerevisiae gene, added by getModelFromHomology

9. succinate-semialdehyde dehydrogenase (NADP) (y001023), EC 1.2.1.16
   H2O + NADP(+) + succinic semialdehyde => 2 H+ + NADPH + succinate  (cytoplasm)
   Genes: YALI0F26191g
   Evidence: PMID 11031268
   KEGG R00714
   Note: Reaction included due to bidirectional BLAST with S. cerevisiae gene, added by getModelFromHomology